Transport, extracellular in Streptococcus agalactiae str Gottschalk 998A (part 3 of 3)
Subsystem of AGORA2 Streptococcus agalactiae str Gottschalk 998A, a genome-scale metabolic model of Streptococcus agalactiae str Gottschalk 998A, version 2.01. It holds 465 reactions and 132 genes.

304. Nicotinic acid transport in via ABC transporter (NACabc)
   ATP [cytosol] + H2O [cytosol] + Nicotinate [extracellular space] -> ADP [cytosol] + H+ [cytosol] + Nicotinate [cytosol] + phosphate [cytosol]
   Genes: 1105241.3.1846.peg

305. Sodium Proton Antiporter (H:Na Is 1:1) (NAt3_1)
   H+ [extracellular space] + Sodium [cytosol] <-> H+ [cytosol] + Sodium [extracellular space]
   Genes: (SAG0215_RS111705 or SAG0215_RS115845) or ((SAG0215_RS115845 or SAG0215_RS111705) and unknown gene)

306. Transport of Ammonium ion (NH4tb), EC 3.2.1.18
   Ammonium [extracellular space] <-> Ammonium [cytosol]

307. transport of D-Glucuronate Nisoldipine (M5) Glucuronide (NSLDP_M5_GLCt)
   Nisoldipine (M5) Glucuronide [extracellular space] -> Nisoldipine (M5) Glucuronide [cytosol]
   Genes: 1105241.3.1100_58.peg

308. beta-glucuronidase reaction product export Nisoldipine (M5) (NSLDP_M5te)
   Nisoldipine (M5) [cytosol] -> Nisoldipine (M5) [extracellular space]

309. transport of D-Glucuronate Norverapamil Glucuronide (NVERP_GLCt)
   Norverapamil Glucuronide [extracellular space] -> Norverapamil Glucuronide [cytosol]
   Genes: 1105241.3.1100_58.peg

310. beta-glucuronidase reaction product export Norverapamil (NVERPte)
   Norverapamil [cytosol] -> Norverapamil [extracellular space]

311. transport of D-Glucuronate N-Hydroxylated Phenacetin Glucuronide (N_OH_PHTN_GLCt)
   N-Hydroxylated Phenacetin Glucuronide [extracellular space] -> N-Hydroxylated Phenacetin Glucuronide [cytosol]
   Genes: 1105241.3.1100_58.peg

312. beta-glucuronidase reaction product export N-Hydroxylated Phenacetin (N_OH_PHTNte)
   N-Hydroxylated Phenacetin [cytosol] -> N-Hydroxylated Phenacetin [extracellular space]

313. O2 transport in via diffusion (O2t5i)
   O2 [extracellular space] -> O2 [cytosol]

314. transport of D-Glucuronate O-Desmethylepigalantamine Glucuronide (ODSM_EGLTMN_GLCt)
   O-Desmethylepigalantamine Glucuronide [extracellular space] -> O-Desmethylepigalantamine Glucuronide [cytosol]
   Genes: 1105241.3.1100_58.peg

315. beta-glucuronidase reaction product export O-Desmethylepigalantamine (ODSM_EGLTMNte)
   O-Desmethylepigalantamine [cytosol] -> O-Desmethylepigalantamine [extracellular space]

316. transport of D-Glucuronate O-Desmethylgalantamine Glucuronide (ODSM_GLTMN_GLCt)
   O-Desmethylgalantamine Glucuronide [extracellular space] -> O-Desmethylgalantamine Glucuronide [cytosol]
   Genes: 1105241.3.1100_58.peg

317. beta-glucuronidase reaction product export O-Desmethylgalantamine (ODSM_GLTMNte)
   O-Desmethylgalantamine [cytosol] -> O-Desmethylgalantamine [extracellular space]

318. transport of D-Glucuronate Etravarine Monohydroxylated Glucuronide (M7) (OH_ETR_GLCt)
   Etravarine Monohydroxylated Glucuronide (M7) [extracellular space] -> Etravarine Monohydroxylated Glucuronide (M7) [cytosol]
   Genes: 1105241.3.1100_58.peg

319. beta-glucuronidase reaction product export Etravarine Monohydroxylated (M1  M2  M3) (OH_ETRte)
   Etravarine Monohydroxylated (M1, M2, M3) [cytosol] -> Etravarine Monohydroxylated (M1, M2, M3) [extracellular space]

320. transport of D-Glucuronate Phenobarbital O-Glucuronide (OH_PBL_GLCt)
   Phenobarbital O-Glucuronide [extracellular space] -> Phenobarbital O-Glucuronide [cytosol]
   Genes: 1105241.3.1100_58.peg

321. beta-glucuronidase reaction product export P-Hydroxyphenobarbital (OH_PBLte)
   P-Hydroxyphenobarbital [cytosol] -> P-Hydroxyphenobarbital [extracellular space]

322. L-phenylalanine reversible transport via proton symport (PHEt2r)
   H+ [extracellular space] + L-phenylalanine [extracellular space] <-> H+ [cytosol] + L-phenylalanine [cytosol]

323. transport of D-Glucuronate 3-(3-hydroxyphenyl)propionate glucuronide (PHPPA_GLCt)
   3-(3-Hydroxyphenyl)Propionate Glucuronide [extracellular space] -> 3-(3-Hydroxyphenyl)Propionate Glucuronide [cytosol]
   Genes: 1105241.3.1100_58.peg

324. beta-glucuronidase reaction product export 3-(3-hydroxyphenyl)propionate (PHPPAte)
   p-hydroxyphenylpropionic acid [cytosol] -> p-hydroxyphenylpropionic acid [extracellular space]

325. transport of D-Glucuronate Phenacetin Glucuronide (PHTN_GLCt)
   Phenacetin Glucuronide [extracellular space] -> Phenacetin Glucuronide [cytosol]
   Genes: 1105241.3.1100_58.peg

326. phosphate transport via ABC system (PIabc), EC 3.6.3.27
   ATP [cytosol] + H2O [cytosol] + phosphate [extracellular space] -> ADP [cytosol] + H+ [cytosol] + 2 phosphate [cytosol]
   Genes: (SAG0215_RS111375 or SAG0215_RS119725) and (SAG0215_RS119715 or SAG0215_RS119720 or SAG0215_RS111380) and (SAG0215_RS111370 or SAG0215_RS119730) and (SAG0215_RS119735 or SAG0215_RS111365)

327. Pantothenate transport via ECF transporter (PNTOabc)
   ATP [cytosol] + H2O [cytosol] + (R)-Pantothenate [extracellular space] -> ADP [cytosol] + H+ [cytosol] + phosphate [cytosol] + (R)-Pantothenate [cytosol]

328. transport of D-Glucuronate Probenecid Acyl Beta-D-Glucuronide (PROB_GLCt)
   Probenecid Acyl Beta-D-Glucuronide [extracellular space] -> Probenecid Acyl Beta-D-Glucuronide [cytosol]
   Genes: 1105241.3.1100_58.peg

329. beta-glucuronidase reaction product export Probenecid (PROBte)
   Probenecid [cytosol] -> Probenecid [extracellular space]

330. transport of D-Glucuronate Prontosil Glucuronide (PRONT_GLCt)
   Prontosil Glucuronide [extracellular space] -> Prontosil Glucuronide [cytosol]
   Genes: 1105241.3.1100_58.peg

331. beta-glucuronidase reaction product export Prontosil (PRONTte)
   Prontosil [cytosol] -> Prontosil [extracellular space]

332. transport of D-Glucuronate Propranolol Glucuronide (PROPL_GLCt)
   Propranolol Glucuronide [extracellular space] -> Propranolol Glucuronide [cytosol]
   Genes: 1105241.3.1100_58.peg

333. beta-glucuronidase reaction product export Propranolol (PROPLte)
   Propranolol [cytosol] -> Propranolol [extracellular space]

334. L-proline transport via ABC system (PROabc)
   ATP [cytosol] + H2O [cytosol] + L-proline [extracellular space] -> ADP [cytosol] + H+ [cytosol] + phosphate [cytosol] + L-proline [cytosol]
   Genes: SAG0215_RS121100 or SAG0215_RS0110935

335. transport of D-Glucuronate Paroxetine Mii Glucuronide (PRX_MII_GLCt)
   Paroxetine Mii Glucuronide [extracellular space] -> Paroxetine Mii Glucuronide [cytosol]
   Genes: 1105241.3.1100_58.peg

336. beta-glucuronidase reaction product export Paroxetine Mii (PRX_MIIte)
   Paroxetine Mii [cytosol] -> Paroxetine Mii [extracellular space]

337. transport of D-Glucuronate Paroxetine Mi Glucuronide (PRX_MI_GLCt)
   Paroxetine Mi Glucuronide [extracellular space] -> Paroxetine Mi Glucuronide [cytosol]
   Genes: 1105241.3.1100_58.peg

338. beta-glucuronidase reaction product export Paroxetine Mi (PRX_MIte)
   Paroxetine Mi [cytosol] -> Paroxetine Mi [extracellular space]

339. Putrescine-ABC transport (PTRCabc), EC 3.6.3.31
   ATP [cytosol] + H2O [cytosol] + Putrescine [extracellular space] -> ADP [cytosol] + H+ [cytosol] + phosphate [cytosol] + Putrescine [cytosol]
   Genes: unknown genes and SAG0215_RS120280 and SAG0215_RS120290 and SAG0215_RS120295 and SAG0215_RS120285

340. transport of D-Glucuronate pitavastatin-glucuronide (PTVSTGLUCt)
   pitavastatin-glucuronide [extracellular space] -> pitavastatin-glucuronide [cytosol]
   Genes: 1105241.3.1100_58.peg

341. beta-glucuronidase reaction product export pitavastatin (PTVSTte)
   pitavastatin [cytosol] -> pitavastatin [extracellular space]

342. transport of D-Glucuronate pravastatin glucuronide (PVSGLUCt)
   pravastatin glucuronide [extracellular space] -> pravastatin glucuronide [cytosol]
   Genes: 1105241.3.1100_58.peg

343. beta-glucuronidase reaction product export pravastatin (PVSte)
   pravastatin [cytosol] -> pravastatin [extracellular space]

344. Ubiquinone-8 uptake via ABC transporter (Q8abc)
   ATP [cytosol] + H2O [cytosol] + Ubiquinone-8 [extracellular space] -> ADP [cytosol] + H+ [cytosol] + phosphate [cytosol] + Ubiquinone-8 [cytosol]

345. transport of D-Glucuronate Lactam N-Glucuronide Of R406 (R406_GLCt)
   Lactam N-Glucuronide Of R406 [extracellular space] -> Lactam N-Glucuronide Of R406 [cytosol]
   Genes: 1105241.3.1100_58.peg

346. beta-glucuronidase reaction product export R406 (R406te)
   R406 [cytosol] -> R406 [extracellular space]

347. transport of D-Glucuronate Glucuronide R529 (R529_GLCt)
   Glucuronide R529 [extracellular space] -> Glucuronide R529 [cytosol]
   Genes: 1105241.3.1100_58.peg

348. beta-glucuronidase reaction product export R529 (R529te)
   R529 [cytosol] -> R529 [extracellular space]

349. Transport of regorafenib-glucuronide (REGFNB_GLCt)
   regorafenib-N-ß-glucuronide [extracellular space] -> regorafenib-N-ß-glucuronide [cytosol]
   Genes: 1105241.3.1100_58.peg

350. beta-glucuronidase reaction product export regorafenib (REGFNBte)
   Regorafenib [cytosol] -> Regorafenib [extracellular space]

351. transport of D-Glucuronate Repaglinide Acyl-Beta-D-Glucuronide (REP_GLCt)
   Repaglinide Acyl-Beta-D-Glucuronide [extracellular space] -> Repaglinide Acyl-Beta-D-Glucuronide [cytosol]
   Genes: 1105241.3.1100_58.peg

352. beta-glucuronidase reaction product export Repaglinide (REPte)
   Repaglinide [cytosol] -> Repaglinide [extracellular space]

353. riboflavin transport in via proton symport reversible (RIBFLVt2r)
   H+ [extracellular space] + Riboflavin [extracellular space] <-> H+ [cytosol] + Riboflavin [cytosol]
   Genes: SAG0215_RS116705

354. transport of D-Glucuronate SKF 104557 Carbamyl Glucuronide (RPN_104557_CB_GLCt)
   SKF 104557 Carbamyl Glucuronide [extracellular space] -> SKF 104557 Carbamyl Glucuronide [cytosol]
   Genes: 1105241.3.1100_58.peg

355. beta-glucuronidase reaction product export SKF 104557  (N-Despropyl Ropinirole) (RPN_104557te)
   SKF 104557 (N-Despropyl Ropinirole) [cytosol] -> SKF 104557 (N-Despropyl Ropinirole) [extracellular space]

356. transport of D-Glucuronate SKF 96990 Glucuronide (RPN_96990_GLCt)
   SKF 96990 Glucuronide [extracellular space] -> SKF 96990 Glucuronide [cytosol]
   Genes: 1105241.3.1100_58.peg

357. beta-glucuronidase reaction product export SKF 96990 (RPN_96990te)
   SKF 96990 [cytosol] -> SKF 96990 [extracellular space]

358. transport of D-Glucuronate SKF 89124 Glucuronide (RPN_OH_GLCt)
   SKF 89124 Glucuronide [extracellular space] -> SKF 89124 Glucuronide [cytosol]
   Genes: 1105241.3.1100_58.peg

359. beta-glucuronidase reaction product export Hydroxy Ropinirole (RPN_OHte)
   Hydroxy Ropinirole [cytosol] -> Hydroxy Ropinirole [extracellular space]

360. transport of D-Glucuronate rosuvastatin-glucuronide (RSVGLUCt)
   rosuvastatin-glucuronide [extracellular space] -> rosuvastatin-glucuronide [cytosol]
   Genes: 1105241.3.1100_58.peg

361. beta-glucuronidase reaction product export rosuvastatin (RSVte)
   rosuvastatin [cytosol] -> rosuvastatin [extracellular space]

362. transport of D-Glucuronate R-6-Hydroxywarfarin Glucuronate (R_6OH_WARF_GLCt)
   R-6-Hydroxywarfarin Glucuronate [extracellular space] -> R-6-Hydroxywarfarin Glucuronate [cytosol]
   Genes: 1105241.3.1100_58.peg

363. beta-glucuronidase reaction product export R-6-Hydroxywarfarin (R_6OH_WARFte)
   R-6-Hydroxywarfarin [cytosol] -> R-6-Hydroxywarfarin [extracellular space]

364. transport of D-Glucuronate R-7-Hydroxy Warfarin Glucuronate (R_7OH_WARF_GLCt)
   R-7-Hydroxy Warfarin Glucuronate [extracellular space] -> R-7-Hydroxy Warfarin Glucuronate [cytosol]
   Genes: 1105241.3.1100_58.peg

365. beta-glucuronidase reaction product export R-7-Hydroxywarfarin (R_7OH_WARFte)
   R-7-Hydroxywarfarin [cytosol] -> R-7-Hydroxywarfarin [extracellular space]

366. transport of D-Glucuronate R-8-Hydroxywarfarin Glucuronate (R_8OH_WARF_GLCt)
   R-8-Hydroxywarfarin Glucuronate [extracellular space] -> R-8-Hydroxywarfarin Glucuronate [cytosol]
   Genes: 1105241.3.1100_58.peg

367. beta-glucuronidase reaction product export R-8-Hydroxywarfarin (R_8OH_WARFte)
   R-8-Hydroxywarfarin [cytosol] -> R-8-Hydroxywarfarin [extracellular space]

368. salicin transport via PEP:Pyr PTS (SALCpts)
   Phosphoenolpyruvate [cytosol] + Salicin [extracellular space] -> Pyruvate [cytosol] + Salicin 6-phosphate [cytosol]
   Genes: (SAG0215_RS115145 or SAG0215_RS118715) and unknown gene and (SAG0215_RS115145 or SAG0215_RS118715) and (SAG0215_RS115145 or SAG0215_RS118715) and SAG0215_RS115295

369. D sorbitol transport via PEPPyr PTS (SBTpts)
   Phosphoenolpyruvate [cytosol] + D-glucitol [extracellular space] -> Pyruvate [cytosol] + D-Sorbitol 6-phosphate [cytosol]
   Genes: SAG0215_RS115295 and unknown genes

370. beta-glucuronidase reaction product export Sb-611855 (Intermediate Of M3) (SB_611855te)
   Sb-611855 (Intermediate Of M3) [cytosol] -> Sb-611855 (Intermediate Of M3) [extracellular space]

371. beta-glucuronidase reaction product export Sb_Y (Intermediate Of M4) (SB_Yte)
   Sb_Y (Intermediate Of M4) [cytosol] -> Sb_Y (Intermediate Of M4) [extracellular space]

372. transport of D-Glucuronate SCH 488128 (SCH_488128t)
   SCH 488128 [extracellular space] -> SCH 488128 [cytosol]
   Genes: 1105241.3.1100_58.peg

373. transport of D-Glucuronate SCH 57871 Glucuronide (SCH_57871_GLCt)
   SCH 57871 Glucuronide [extracellular space] -> SCH 57871 Glucuronide [cytosol]
   Genes: 1105241.3.1100_58.peg

374. beta-glucuronidase reaction product export SCH 57871 (SCH_57871te)
   SCH 57871 [cytosol] -> SCH 57871 [extracellular space]

375. L-serine reversible transport via proton symport (SERt2r)
   H+ [extracellular space] + L-serine [extracellular space] <-> H+ [cytosol] + L-serine [cytosol]

376. transport of D-Glucuronate Nw 1689 Acyl Glucuronide (SFND_1689_GLCt)
   Nw 1689 Acyl Glucuronide [extracellular space] -> Nw 1689 Acyl Glucuronide [cytosol]
   Genes: 1105241.3.1100_58.peg

377. beta-glucuronidase reaction product export Nw 1689 (N-Dealkylated Safinamide) (SFND_1689te)
   Nw 1689 (N-Dealkylated Safinamide) [cytosol] -> Nw 1689 (N-Dealkylated Safinamide) [extracellular space]

378. transport of D-Glucuronate Sulfathiazole Glucuronide (SFTZ_GLCt)
   Sulfathiazole Glucuronide [extracellular space] -> Sulfathiazole Glucuronide [cytosol]
   Genes: 1105241.3.1100_58.peg

379. beta-glucuronidase reaction product export Sulfathiazole (SFTZte)
   Sulfathiazole [cytosol] -> Sulfathiazole [extracellular space]

380. transport of D-Glucuronate simvastatin-acyl-glucuronide (SIMVGLUCt)
   simvastatin-acyl-glucuronide [extracellular space] -> simvastatin-acyl-glucuronide [cytosol]
   Genes: 1105241.3.1100_58.peg

381. transport of D-Glucuronate 2-Sulfamoylacetylphenol Glucuronide (SMAP_GLCt)
   2-Sulfamoylacetylphenol Glucuronide [extracellular space] -> 2-Sulfamoylacetylphenol Glucuronide [cytosol]
   Genes: 1105241.3.1100_58.peg

382. beta-glucuronidase reaction product export 2-Sulfamoylacetylphenol (SMAPte)
   2-Sulfamoylacetylphenol [cytosol] -> 2-Sulfamoylacetylphenol [extracellular space]

383. beta-glucuronidase reaction product export simvastatin dihydroxy acid form (SMVACIDte)
   simvastatin dihydroxy acid form [cytosol] -> simvastatin dihydroxy acid form [extracellular space]

384. transport of D-Glucuronate SN38 glucuronide (SN38Gt)
   SN38 glucuronide [extracellular space] -> SN38 glucuronide [cytosol]
   Genes: 1105241.3.1100_58.peg

385. beta-glucuronidase reaction product export SN-38 (active metabolite of irinotecan) (SN38te)
   SN-38 [cytosol] -> SN-38 [extracellular space]

386. sulfate transport in via proton symport (SO4t2)
   H+ [extracellular space] + sulfate [extracellular space] <-> H+ [cytosol] + sulfate [cytosol]

387. spermidine transport via ABC system (SPMDabc), EC 3.6.3.31
   ATP [cytosol] + H2O [cytosol] + Spermidine [extracellular space] -> ADP [cytosol] + H+ [cytosol] + phosphate [cytosol] + Spermidine [cytosol]
   Genes: unknown gene and SAG0215_RS120290 and unknown gene and SAG0215_RS120280 and unknown gene and SAG0215_RS120285 and SAG0215_RS120295

388. transport of D-Glucuronate Sulfinpyrazone Glucuronide (SPZ_GLCt)
   Sulfinpyrazone Glucuronide [extracellular space] -> Sulfinpyrazone Glucuronide [cytosol]
   Genes: 1105241.3.1100_58.peg

389. transport of D-Glucuronate Sulfinpyrazone Sulfone Glucuronide (SPZ_SFN_GLCt)
   Sulfinpyrazone Sulfone Glucuronide [extracellular space] -> Sulfinpyrazone Sulfone Glucuronide [cytosol]
   Genes: 1105241.3.1100_58.peg

390. beta-glucuronidase reaction product export Sulfinpyrazone Sulfone (SPZ_SFNte)
   Sulfinpyrazone Sulfone [cytosol] -> Sulfinpyrazone Sulfone [extracellular space]

391. beta-glucuronidase reaction product export Sulfinpyrazone (SPZte)
   Sulfinpyrazone [cytosol] -> Sulfinpyrazone [extracellular space]

392. transport of D-Glucuronate Sitagliptin M3 (Ether Glucuronide Conjugate Of A Hydroxylated Derivative) (STG_M3t)
   Sitagliptin M3 (Ether Glucuronide Conjugate Of A Hydroxylated Derivative) [extracellular space] -> Sitagliptin M3 (Ether Glucuronide Conjugate Of A Hydroxylated Derivative) [cytosol]
   Genes: 1105241.3.1100_58.peg

393. transport of D-Glucuronate Sitagliptin M4 (N-Carbomyl Glucuronide Conjugate) (STG_M4t)
   Sitagliptin M4 (N-Carbomyl Glucuronide Conjugate) [extracellular space] -> Sitagliptin M4 (N-Carbomyl Glucuronide Conjugate) [cytosol]
   Genes: 1105241.3.1100_58.peg

394. beta-glucuronidase reaction product export Sitagliptin (STGte)
   Sitagliptin [cytosol] -> Sitagliptin [extracellular space]

395. Succinate transport via diffusion (SUCCt)
   Succinate [cytosol] <-> Succinate [extracellular space]

396. sucrose transport via PEP:Pyr PTS (SUCpts), EC 2.7.1.69
   Phosphoenolpyruvate [cytosol] + Sucrose [extracellular space] -> Pyruvate [cytosol] + Sucrose 6-phosphate [cytosol]
   Genes: SAG0215_RS112955 and unknown gene and SAG0215_RS112955 and SAG0215_RS115295

397. transport of D-Glucuronate S-4-Hydroxywarfarin Glucuronate (S_4OH_WARF_GLCt)
   S-4-Hydroxywarfarin Glucuronate [extracellular space] -> S-4-Hydroxywarfarin Glucuronate [cytosol]
   Genes: 1105241.3.1100_58.peg

398. beta-glucuronidase reaction product export S-4-Hydroxywarfarin (S_4OH_WARFte)
   S-4-Hydroxywarfarin [cytosol] -> S-4-Hydroxywarfarin [extracellular space]

399. transport of D-Glucuronate S-6-Hydroxywarfarin Glucuronate (S_6OH_WARF_GLCt)
   S-6-Hydroxywarfarin Glucuronate [extracellular space] -> S-6-Hydroxywarfarin Glucuronate [cytosol]
   Genes: 1105241.3.1100_58.peg

400. beta-glucuronidase reaction product export S-6-Hydroxywarfarin (S_6OH_WARFte)
   S-6-Hydroxywarfarin [cytosol] -> S-6-Hydroxywarfarin [extracellular space]

401. transport of D-Glucuronate N-(2-Methyl-3-Chlorophenyl)-Anthranilic Acid (TATt)
   N-(2-Methyl-3-Chlorophenyl)-Anthranilic Acid [extracellular space] -> N-(2-Methyl-3-Chlorophenyl)-Anthranilic Acid [cytosol]
   Genes: 1105241.3.1100_58.peg

402. transport of D-Glucuronate Troglitazone Glucuronide (TGZ_GLCt)
   Troglitazone Glucuronide [extracellular space] -> Troglitazone Glucuronide [cytosol]
   Genes: 1105241.3.1100_58.peg

403. beta-glucuronidase reaction product export Troglitazone (TGZte)
   Troglitazone [cytosol] -> Troglitazone [extracellular space]

404. thiamine transport via ABC system (THMabc)
   ATP [cytosol] + H2O [cytosol] + Thiamin [extracellular space] -> ADP [cytosol] + H+ [cytosol] + phosphate [cytosol] + Thiamin [cytosol]
   Genes: 1105241.3.1279.peg

405. L-threonine reversible transport via proton symport (THRt2r)
   H+ [extracellular space] + L-threonine [extracellular space] <-> H+ [cytosol] + L-threonine [cytosol]

406. beta-glucuronidase reaction product export thiomethyl-sulphoxide-conjugate-acetaminophen (THSACMPte)
   thiomethyl-sulphoxide-conjugate-acetaminophen [cytosol] -> thiomethyl-sulphoxide-conjugate-acetaminophen [extracellular space]

407. beta-glucuronidase reaction product export Tolfenamic Acid 1A (TLF_A_1Ate)
   Tolfenamic Acid 1A [cytosol] -> Tolfenamic Acid 1A [extracellular space]

408. beta-glucuronidase reaction product export Tolfenamic Acid 1B (TLF_A_1Bte)
   Tolfenamic Acid 1B [cytosol] -> Tolfenamic Acid 1B [extracellular space]

409. beta-glucuronidase reaction product export Tolfenamic Acid 1X (TLF_A_1Xte)
   Tolfenamic Acid 1X [cytosol] -> Tolfenamic Acid 1X [extracellular space]

410. beta-glucuronidase reaction product export Tolfenamic Acid 2A (TLF_A_2Ate)
   Tolfenamic Acid 2A [cytosol] -> Tolfenamic Acid 2A [extracellular space]

411. beta-glucuronidase reaction product export Tolfenamic Acid 2 (TLF_A_2te)
   Tolfenamic Acid 2 [cytosol] -> Tolfenamic Acid 2 [extracellular space]

412. beta-glucuronidase reaction product export Tolfenamic Acid 3 (TLF_A_3te)
   Tolfenamic Acid 3 [cytosol] -> Tolfenamic Acid 3 [extracellular space]

413. beta-glucuronidase reaction product export Tolfenamic Acid 4 (TLF_A_4te)
   Tolfenamic Acid 4 [cytosol] -> Tolfenamic Acid 4 [extracellular space]

414. transport of D-Glucuronate N-(2-Hydroxymethyl-3-Chlorophenyl)-Anthranilic Acid (TLF_A_M1t)
   N-(2-Hydroxymethyl-3-Chlorophenyl)-Anthranilic Acid [extracellular space] -> N-(2-Hydroxymethyl-3-Chlorophenyl)-Anthranilic Acid [cytosol]
   Genes: 1105241.3.1100_58.peg

415. transport of D-Glucuronate N-(2-Hydroxymethyl-3-Chloro-4-Hydroxyphenyl)-Anthranilic Acid (TLF_A_M2t)
   N-(2-Hydroxymethyl-3-Chloro-4-Hydroxyphenyl)-Anthranilic Acid [extracellular space] -> N-(2-Hydroxymethyl-3-Chloro-4-Hydroxyphenyl)-Anthranilic Acid [cytosol]
   Genes: 1105241.3.1100_58.peg

416. transport of D-Glucuronate N-(2-Formyl-3-Chlorophenyl) Anthranilic Acid (TLF_A_M3t)
   N-(2-Formyl-3-Chlorophenyl) Anthranilic Acid [extracellular space] -> N-(2-Formyl-3-Chlorophenyl) Anthranilic Acid [cytosol]
   Genes: 1105241.3.1100_58.peg

417. transport of D-Glucuronate Tolfenamic Acid M4A (TLF_A_M4At)
   Tolfenamic Acid M4A [extracellular space] -> Tolfenamic Acid M4A [cytosol]
   Genes: 1105241.3.1100_58.peg

418. transport of D-Glucuronate N-(2-Methyl-3- Chloro-4-Hydroxyphenyl)-Anthranilic Acid (TLF_A_M4t)
   N-(2-Methyl-3- Chloro-4-Hydroxyphenyl)-Anthranilic Acid [extracellular space] -> N-(2-Methyl-3- Chloro-4-Hydroxyphenyl)-Anthranilic Acid [cytosol]
   Genes: 1105241.3.1100_58.peg

419. transport of D-Glucuronate Tolfenamic Acid M5A (TLF_A_M5At)
   Tolfenamic Acid M5A [extracellular space] -> Tolfenamic Acid M5A [cytosol]
   Genes: 1105241.3.1100_58.peg

420. transport of D-Glucuronate Tolfenamic Acid M5B (TLF_A_M5Bt)
   Tolfenamic Acid M5B [extracellular space] -> Tolfenamic Acid M5B [cytosol]
   Genes: 1105241.3.1100_58.peg

421. transport of D-Glucuronate N-(2-Carboxy-3-Chlorophenyl)-Anthranilic Acid (TLF_A_M6t)
   N-(2-Carboxy-3-Chlorophenyl)-Anthranilic Acid [extracellular space] -> N-(2-Carboxy-3-Chlorophenyl)-Anthranilic Acid [cytosol]
   Genes: 1105241.3.1100_58.peg

422. transport of D-Glucuronate N-(2-Methyl-3-Chloro-4-Metoxyphenyl)-Anthranilic Acid (TLF_A_M9t)
   N-(2-Methyl-3-Chloro-4-Metoxyphenyl)-Anthranilic Acid [extracellular space] -> N-(2-Methyl-3-Chloro-4-Metoxyphenyl)-Anthranilic Acid [cytosol]
   Genes: 1105241.3.1100_58.peg

423. beta-glucuronidase reaction product export Tolfenamic Acid (TLF_Ate)
   Tolfenamic Acid [cytosol] -> Tolfenamic Acid [extracellular space]

424. transport of D-Glucuronate Telmisartan Glucuronide (TLMS_GLCt)
   Telmisartan Glucuronide [extracellular space] -> Telmisartan Glucuronide [cytosol]
   Genes: 1105241.3.1100_58.peg

425. beta-glucuronidase reaction product export Telmisartan (TLMSte)
   Telmisartan [cytosol] -> Telmisartan [extracellular space]

426. beta-glucuronidase reaction product export thiomethyl-conjugate-acetaminophen (TMACMPte)
   thiomethyl-conjugate-acetaminophen [cytosol] -> thiomethyl-conjugate-acetaminophen [extracellular space]

427. transport of D-Glucuronate Tolcapone N-Acetyl Amino Glucuronide (TOLCP_AC_GLCt)
   Tolcapone N-Acetyl Amino Glucuronide [extracellular space] -> Tolcapone N-Acetyl Amino Glucuronide [cytosol]
   Genes: 1105241.3.1100_58.peg

428. beta-glucuronidase reaction product export Tolcapone N-Acetyl Amino Metabolite (TOLCP_ACte)
   Tolcapone N-Acetyl Amino Metabolite [cytosol] -> Tolcapone N-Acetyl Amino Metabolite [extracellular space]

429. transport of D-Glucuronate Tolcapone Amine Glucuronide (TOLCP_AM_GLCt)
   Tolcapone Amine Glucuronide [extracellular space] -> Tolcapone Amine Glucuronide [cytosol]
   Genes: 1105241.3.1100_58.peg

430. beta-glucuronidase reaction product export Tolcapone Amine Derivative (TOLCP_AMte)
   Tolcapone Amine Derivative [cytosol] -> Tolcapone Amine Derivative [extracellular space]

431. transport of D-Glucuronate Tolcapone 3-Beta-D-Glucuronide (TOLCP_GLCt)
   Tolcapone 3-Beta-D-Glucuronide [extracellular space] -> Tolcapone 3-Beta-D-Glucuronide [cytosol]
   Genes: 1105241.3.1100_58.peg

432. beta-glucuronidase reaction product export Tolcapone?è (TOLCPte)
   Tolcapone [cytosol] -> Tolcapone [extracellular space]

433. beta-glucuronidase reaction product export Tempol Hydroxylamine (TPNOHte)
   Tempol Hydroxylamine [cytosol] -> Tempol Hydroxylamine [extracellular space]

434. transport of D-Glucuronate Tempol 1-O-Glucuronide And 4-O-Glucoside (TPNO_1GLC_4Gt)
   Tempol 1-O-Glucuronide And 4-O-Glucoside [extracellular space] -> Tempol 1-O-Glucuronide And 4-O-Glucoside [cytosol]
   Genes: 1105241.3.1100_58.peg

435. transport of D-Glucuronate Tempol 4-O-Glucuronide (TPNO_4GLCt)
   Tempol 4-O-Glucuronide [extracellular space] -> Tempol 4-O-Glucuronide [cytosol]
   Genes: 1105241.3.1100_58.peg

436. beta-glucuronidase reaction product export Tempol 4-O-Glucoside (TPNO_4Gte)
   Tempol 4-O-Glucoside [cytosol] -> Tempol 4-O-Glucoside [extracellular space]

437. trehalose transport via PEP:Pyr PTS (TREpts), EC 2.7.1.69
   Phosphoenolpyruvate [cytosol] + Trehalose [extracellular space] -> Pyruvate [cytosol] + alpha,alpha-Trehalose 6-phosphate [cytosol]
   Genes: unknown genes and SAG0215_RS115295 and unknown gene

438. L-tryptophan reversible transport via proton symport (TRPt2r)
   H+ [extracellular space] + L-tryptophan [extracellular space] <-> H+ [cytosol] + L-tryptophan [cytosol]

439. transport of D-Glucuronate thiomethyl-sulphoxide-acetaminophen-glucuronide (TSACMGLUCt)
   thiomethyl-sulphoxide-acetaminophen-glucuronide [extracellular space] -> thiomethyl-sulphoxide-acetaminophen-glucuronide [cytosol]
   Genes: 1105241.3.1100_58.peg

440. L-tyrosine reversible transport via proton symport (TYRt2r)
   H+ [extracellular space] + L-tyrosine [extracellular space] <-> H+ [cytosol] + L-tyrosine [cytosol]

441. uracil transport in via proton symport (URAt2)
   H+ [extracellular space] + uracil [extracellular space] -> H+ [cytosol] + uracil [cytosol]
   Genes: SAG0215_RS120450 or WP_000174081.1

442. L-valine transport via ABC system (VALabc)
   ATP [cytosol] + H2O [cytosol] + L-valine [extracellular space] -> ADP [cytosol] + H+ [cytosol] + phosphate [cytosol] + L-valine [cytosol]
   Genes: 1105241.3.148_22.peg or 1105241.3.149_23.peg or 1105241.3.150_26.peg or 1105241.3.151_25.peg or 1105241.3.152_24.peg

443. L-Valine Transport via Diffusion (Extracellular to Cytosol) (VALtec)
   L-valine [extracellular space] <-> L-valine [cytosol]
   Genes: 1105241.3.718_29.peg

444. L valine transport in via proton symport (VALt2)
   H+ [extracellular space] + L-valine [extracellular space] -> H+ [cytosol] + L-valine [cytosol]
   Genes: SAG0215_RS112700 or SAG0215_RS117355

445. L-Valine Transport in via Sodium Symport (VALt4)
   Sodium [extracellular space] + L-valine [extracellular space] -> Sodium [cytosol] + L-valine [cytosol]
   Genes: 1105241.3.1814_27.peg

446. xanthine transport in via proton symport (XANt2)
   H+ [extracellular space] + Xanthine [extracellular space] -> H+ [cytosol] + Xanthine [cytosol]
   Genes: 1105241.3.274.peg

447. Transport of estriol-16-glucuronide (estriolup)
   16-Glucuronide-estriol [extracellular space] -> 16-Glucuronide-estriol [cytosol]
   Genes: 1105241.3.1100_58.peg

448. Major Facilitator(MFS) TCDB:2.A.1.14.6 (r2137)
   Chloride [extracellular space] <-> Chloride [cytosol]
   Genes: SAG0215_RS120660 or SAG0215_RS114325

449. cadmium transport out via antiport, reversible (CD2t6r)
   Cadmium [cytosol] + H+ [extracellular space] + potassium [extracellular space] <-> Cadmium [extracellular space] + H+ [cytosol] + potassium [cytosol]
   Genes: SAG0215_RS118555

450. potassium transport via uniport reversible (facilitated diffusion) (Kt1r)
   potassium [extracellular space] <-> potassium [cytosol]

451. potassium proton antiporter irreversible (Kt3)
   H+ [extracellular space] + potassium [cytosol] -> H+ [cytosol] + potassium [extracellular space]
   Genes: (SAG0215_RS112670 or SAG0215_RS112485) or (SAG0215_RS112675 or SAG0215_RS112480)

452. Zinc transport out via antiport (ZN2t4)
   H+ [extracellular space] + potassium [extracellular space] + Zinc [cytosol] <-> H+ [cytosol] + potassium [cytosol] + Zinc [extracellular space]
   Genes: SAG0215_RS118555

453. zinc transport via ABC system (ZNabc), EC 3.6.3.5
   ATP [cytosol] + H2O [cytosol] + Zinc [extracellular space] -> ADP [cytosol] + H+ [cytosol] + phosphate [cytosol] + Zinc [cytosol]
   Genes: unknown gene and SAG0215_RS114775 and SAG0215_RS114780

454. Copper transport via ABC system (Cuabc), EC 3.6.3.4
   ATP [cytosol] + Cu2+ [extracellular space] + H2O [cytosol] -> ADP [cytosol] + Cu2+ [cytosol] + H+ [cytosol] + phosphate [cytosol]
   Genes: SAG0215_RS117670

455. Copper export via ATPase (Cut1), EC 3.6.3, 3.6.3.4
   ATP [cytosol] + Cu2+ [cytosol] + H2O [cytosol] -> ADP [cytosol] + Cu2+ [extracellular space] + H+ [cytosol] + phosphate [cytosol]
   Genes: SAG0215_RS117670

456. transport of D-Glucuronate Hesperetin 3-O-Glucuronide (Aglycone Of Hesperidin) (HST_3_GLCt)
   Hesperetin 3-O-Glucuronide (Aglycone Of Hesperidin) [extracellular space] -> Hesperetin 3-O-Glucuronide (Aglycone Of Hesperidin) [cytosol]
   Genes: 1105241.3.1100_58.peg

457. beta-glucuronidase reaction product export Hesperetin 3-O-Glucuronide (Aglycone Of Hesperidin) (HST_3_GLCte)
   Hesperetin 3-O-Glucuronide (Aglycone Of Hesperidin) [cytosol] -> Hesperetin 3-O-Glucuronide (Aglycone Of Hesperidin) [extracellular space]

458. transport of D-Glucuronate Hesperetin 7-O-Glucuronide (Aglycone Of Hesperidin) (HST_7_GLCt)
   Hesperetin 7-O-Glucuronide (Aglycone Of Hesperidin) [extracellular space] -> Hesperetin 7-O-Glucuronide (Aglycone Of Hesperidin) [cytosol]
   Genes: 1105241.3.1100_58.peg

459. beta-glucuronidase reaction product export Hesperetin 7-O-Glucuronide (Aglycone Of Hesperidin) (HST_7_GLCte)
   Hesperetin 7-O-Glucuronide (Aglycone Of Hesperidin) [cytosol] -> Hesperetin 7-O-Glucuronide (Aglycone Of Hesperidin) [extracellular space]

460. magnesium transport via ABC system (MG2abc), EC 3.6.3.2
   ATP [cytosol] + H2O [cytosol] + magnesium [extracellular space] -> ADP [cytosol] + H+ [cytosol] + magnesium [cytosol] + phosphate [cytosol]

461. magnesium transport in/out via permease (no H+) (MGt5)
   magnesium [cytosol] <-> magnesium [extracellular space]
   Genes: (QOR44_RS04195 [WP_000634649.1] or WP_000812121.1) or (SAG0215_RS113025 or SAG0215_RS113875 or SAG0215_RS115550)

462. D-ribose transport out via ABC system (RIBABCte)
   ATP [cytosol] + H2O [cytosol] + D-ribose [cytosol] -> ADP [cytosol] + H+ [cytosol] + phosphate [cytosol] + D-ribose [extracellular space]
   Genes: SAG0215_RS118385 and SAG0215_RS118375 and SAG0215_RS118370 and SAG0215_RS118380

463. D-ribose transport via ABC system (RIBabc), EC 3.6.3.17
   ATP [cytosol] + H2O [cytosol] + D-ribose [extracellular space] -> ADP [cytosol] + H+ [cytosol] + phosphate [cytosol] + D-ribose [cytosol]
   Genes: SAG0215_RS118370 and SAG0215_RS118380 and SAG0215_RS118375 and SAG0215_RS118385

464. transport of D-Glucuronate N-(2-Methyl-3-Chloro-5-Hydroxyphenyl)-Anthranilic Acid (TLF_A_M5t)
   N-(2-Methyl-3-Chloro-5-Hydroxyphenyl)-Anthranilic Acid [extracellular space] -> N-(2-Methyl-3-Chloro-5-Hydroxyphenyl)-Anthranilic Acid [cytosol]
   Genes: 1105241.3.1100_58.peg

465. beta-glucuronidase reaction product export N-(2-Methyl-3-Chloro-5-Hydroxyphenyl)-Anthranilic Acid (TLF_A_M5te)
   N-(2-Methyl-3-Chloro-5-Hydroxyphenyl)-Anthranilic Acid [cytosol] -> N-(2-Methyl-3-Chloro-5-Hydroxyphenyl)-Anthranilic Acid [extracellular space]